B22L (wtscott31/megasphaera-mjr8396c-gem): mycolate biosynthesis
Organism: an organism or community that the file does not name
30 reactions and 7 genes.

1. Propanoyl-CoA:carbon-dioxide ligase (ADP-forming) (rxn01355_c0), EC 6.4.1.3
   ATP + H2CO3 + Propionyl-CoA -> Phosphate + H+ + ADP + D-methylmalonyl-CoA  (cytosol)
   Genes: NZ_CP007443_1_264 and NZ_CP007443_1_265
   KEGG R01859; MetaNetX MNXR103100

2. Butyryl-[acyl-carrier protein]:malonyl-CoA C-acyltransferase(decarboxylating, oxoacyl- and enoyl-reducing) (rxn05322_c0), EC 2.3.1.85, 2.3.1.86
   H+ + NADH + But-2-enoyl-[acyl-carrier protein] -> NAD + Butyryl-ACP  (cytosol)
   Genes: NZ_CP007443_1_1635 or NZ_CP007443_1_266 or NZ_CP007443_1_775 or NZ_CP007443_1_830 or NZ_CP007443_1_835
   KEGG R04429; MetaNetX MNXR108883

3. butyryl-[acyl-carrier protein]:malonyl-[acyl-carrier-protein] C-acyltransferase (decarboxylating) (rxn05346_c0), EC 2.3.1.85, 2.3.1.86
   H+ + Butyryl-ACP + Malonyl-acyl-carrierprotein- -> CO2 + 3-Oxohexanoyl-[acp] + ACP  (cytosol)
   Genes: NZ_CP007443_1_1635 or NZ_CP007443_1_775 or NZ_CP007443_1_830 or NZ_CP007443_1_835
   KEGG R04952; MetaNetX MNXR109245

4. (3R)-3-Hydroxyhexanoyl-[acyl-carrier-protein]:NADP+ oxidoreductase (rxn05337_c0), EC 2.3.1.85, 2.3.1.86
   NADP + D-3-Hydroxyhexanoyl-[acp] <-> H+ + NADPH + 3-Oxohexanoyl-[acp]  (cytosol)
   Genes: NZ_CP007443_1_1635 or NZ_CP007443_1_266 or NZ_CP007443_1_775 or NZ_CP007443_1_830 or NZ_CP007443_1_835
   KEGG R04953; MetaNetX MNXR94952

5. acetyl-CoA:[acyl-carrier-protein] S-acetyltransferase (rxn05349_c0), EC 2.3.1.85, 2.3.1.86
   Acetyl-CoA + ACP <-> CoA + Acetyl-ACP  (cytosol)
   Genes: NZ_CP007443_1_1635 or NZ_CP007443_1_775 or NZ_CP007443_1_830 or NZ_CP007443_1_835
   KEGG R01624; MetaNetX MNXR95376

6. Acyl-[acyl-carrier-protein]:malonyl-[acyl-carrier-protein] C-acyltransferase (decarboxylating) (rxn05347_c0), EC 2.3.1.85, 2.3.1.86
   H+ + Malonyl-acyl-carrierprotein- + Acetyl-ACP -> CO2 + Acetoacetyl-ACP + ACP  (cytosol)
   Genes: NZ_CP007443_1_1635 or NZ_CP007443_1_775 or NZ_CP007443_1_830 or NZ_CP007443_1_835
   KEGG R04355; MetaNetX MNXR100912

7. (3R)-3-Hydroxybutanoyl-[acyl-carrier protein]:NADP+ oxidoreductase (rxn05339_c0), EC 2.3.1.85, 2.3.1.86
   NADP + (R)-3-Hydroxybutanoyl-[acyl-carrier protein] <-> H+ + NADPH + Acetoacetyl-ACP  (cytosol)
   Genes: NZ_CP007443_1_1635 or NZ_CP007443_1_266 or NZ_CP007443_1_775 or NZ_CP007443_1_830 or NZ_CP007443_1_835
   KEGG R04533; MetaNetX MNXR94951

8. Malonyl-CoA:[acyl-carrier-protein] S-malonyltransferase (rxn05465_c0), EC 2.3.1.85, 2.3.1.86
   Malonyl-CoA + ACP -> CoA + Malonyl-acyl-carrierprotein-  (cytosol)
   Genes: NZ_CP007443_1_1635 or NZ_CP007443_1_775 or NZ_CP007443_1_830 or NZ_CP007443_1_835
   KEGG R01626; MetaNetX MNXR101421

9. Octanoyl-[acyl-carrier protein]:malonyl-[acyl-carrier-protein] C-acyltransferase (decarboxylating) (rxn05343_c0), EC 2.3.1.85, 2.3.1.86
   H+ + Octanoyl-ACP + Malonyl-acyl-carrierprotein- -> CO2 + 3-oxodecanoyl-acp + ACP  (cytosol)
   Genes: NZ_CP007443_1_1635 or NZ_CP007443_1_775 or NZ_CP007443_1_830 or NZ_CP007443_1_835
   KEGG R04960; MetaNetX MNXR109251

10. (3R)-3-Hydroxydecanoyl-[acyl-carrier-protein]:NADP+ oxidoreductase (rxn05338_c0), EC 2.3.1.85, 2.3.1.86
   H+ + NADPH + 3-oxodecanoyl-acp -> NADP + (R)-3-Hydroxydecanoyl-[acyl-carrier protein]  (cytosol)
   Genes: NZ_CP007443_1_1635 or NZ_CP007443_1_266 or NZ_CP007443_1_775 or NZ_CP007443_1_830 or NZ_CP007443_1_835
   KEGG R04534; MetaNetX MNXR94941

11. (3R)-3-Hydroxybutanoyl-[acyl-carrier-protein] hydro-lyase (rxn05333_c0), EC 2.3.1.85, 2.3.1.86
   (R)-3-Hydroxydecanoyl-[acyl-carrier protein] <-> H2O + (2E)-Decenoyl-[acp]  (cytosol)
   Genes: NZ_CP007443_1_1635 or NZ_CP007443_1_266 or NZ_CP007443_1_775 or NZ_CP007443_1_830 or NZ_CP007443_1_835
   KEGG R04535; MetaNetX MNXR94876

12. Decanoyl-[acyl-carrier protein]:malonyl-CoA C-acyltransferase(decarboxylating, oxoacyl- and enoyl-reducing) (rxn05327_c0), EC 2.3.1.85, 2.3.1.86
   H+ + NADH + (2E)-Decenoyl-[acp] -> NAD + Decanoyl-ACP  (cytosol)
   Genes: NZ_CP007443_1_1635 or NZ_CP007443_1_266 or NZ_CP007443_1_775 or NZ_CP007443_1_830 or NZ_CP007443_1_835
   KEGG R04961; MetaNetX MNXR109252

13. Decanoyl-[acyl-carrier protein]:malonyl-[acyl-carrier-protein] C-acyltransferase (decarboxylating) (rxn05348_c0), EC 2.3.1.85, 2.3.1.86
   H+ + Decanoyl-ACP + Malonyl-acyl-carrierprotein- -> CO2 + 3-oxododecanoyl-acp + ACP  (cytosol)
   Genes: NZ_CP007443_1_1635 or NZ_CP007443_1_775 or NZ_CP007443_1_830 or NZ_CP007443_1_835
   KEGG R04963; MetaNetX MNXR109254

14. (3R)-3-Hydroxydodecanoyl-[acyl-carrier-protein]:NADP+ oxidoreductase (rxn05340_c0), EC 2.3.1.85, 2.3.1.86
   NADP + D-3-Hydroxydodecanoyl-[acp] <-> H+ + NADPH + 3-oxododecanoyl-acp  (cytosol)
   Genes: NZ_CP007443_1_1635 or NZ_CP007443_1_266 or NZ_CP007443_1_775 or NZ_CP007443_1_830 or NZ_CP007443_1_835
   KEGG R04964; MetaNetX MNXR94942

15. Tetradecanoyl-[acyl-carrier protein]:malonyl-[acyl-carrier-protein] C-acyltransferase (decarboxylating) (rxn05344_c0), EC 2.3.1.85, 2.3.1.86
   H+ + Myristoyl-ACP + Malonyl-acyl-carrierprotein- -> CO2 + 3-oxohexadecanoyl-acp + ACP  (cytosol)
   Genes: NZ_CP007443_1_1635 or NZ_CP007443_1_775 or NZ_CP007443_1_830 or NZ_CP007443_1_835
   KEGG R04968; MetaNetX MNXR109257

16. (3R)-3-Hydroxypalmitoyl-[acyl-carrier-protein]:NADP+ oxidoreductase (rxn05336_c0), EC 2.3.1.85, 2.3.1.86
   NADP + R-3-hydroxypalmitoyl-acyl-carrierprotein- <-> H+ + NADPH + 3-oxohexadecanoyl-acp  (cytosol)
   Genes: NZ_CP007443_1_1635 or NZ_CP007443_1_266 or NZ_CP007443_1_775 or NZ_CP007443_1_830 or NZ_CP007443_1_835
   KEGG R04543; MetaNetX MNXR94946

17. dodecanoyl-[acyl-carrier-protein]:malonyl-[acyl-carrier-protein] C-acyltransferase (decarboxylating) (rxn05345_c0), EC 2.3.1.85, 2.3.1.86
   H+ + Dodecanoyl-ACP + Malonyl-acyl-carrierprotein- -> CO2 + 3-oxotetradecanoyl-acp + ACP  (cytosol)
   Genes: NZ_CP007443_1_1635 or NZ_CP007443_1_775 or NZ_CP007443_1_830 or NZ_CP007443_1_835
   KEGG R04726; MetaNetX MNXR109082

18. (3R)-3-Hydroxytetradecanoyl-[acyl-carrier-protein]:NADP+ oxidoreductase (rxn05342_c0), EC 2.3.1.85, 2.3.1.86
   NADP + HMA <-> H+ + NADPH + 3-oxotetradecanoyl-acp  (cytosol)
   Genes: NZ_CP007443_1_1635 or NZ_CP007443_1_266 or NZ_CP007443_1_775 or NZ_CP007443_1_830 or NZ_CP007443_1_835
   KEGG R04566; MetaNetX MNXR94944

19. hexanoyl-[acyl-carrier protein]:malonyl-[acyl-carrier-protein] C-acyltransferase (decarboxylating) (rxn05350_c0), EC 2.3.1.85, 2.3.1.86
   H+ + Hexanoyl-ACP + Malonyl-acyl-carrierprotein- -> CO2 + 3-oxooctanoyl-acp + ACP  (cytosol)
   Genes: NZ_CP007443_1_1635 or NZ_CP007443_1_775 or NZ_CP007443_1_830 or NZ_CP007443_1_835
   KEGG R04957; MetaNetX MNXR109248

20. (3R)-3-Hydroxyoctanoyl-[acyl-carrier-protein]:NADP+ oxidoreductase (rxn05341_c0), EC 2.3.1.85, 2.3.1.86
   NADP + (R)-3-Hydroxyoctanoyl-[acyl-carrier protein] <-> H+ + NADPH + 3-oxooctanoyl-acp  (cytosol)
   Genes: NZ_CP007443_1_1635 or NZ_CP007443_1_266 or NZ_CP007443_1_775 or NZ_CP007443_1_830 or NZ_CP007443_1_835
   KEGG R04536; MetaNetX MNXR94953

21. Dodecanoyl-[acyl-carrier protein]:malonyl-CoA C-acyltransferase(decarboxylating, oxoacyl- and enoyl-reducing) (rxn05324_c0), EC 2.3.1.85, 2.3.1.86
   H+ + NADH + (2E)-Dodecenoyl-[acp] -> NAD + Dodecanoyl-ACP  (cytosol)
   Genes: NZ_CP007443_1_1635 or NZ_CP007443_1_266 or NZ_CP007443_1_775 or NZ_CP007443_1_830 or NZ_CP007443_1_835
   KEGG R04724; MetaNetX MNXR109080

22. (3R)-3-Hydroxybutanoyl-[acyl-carrier-protein] hydro-lyase (rxn05330_c0), EC 2.3.1.85, 2.3.1.86
   D-3-Hydroxyhexanoyl-[acp] <-> H2O + (2E)-Hexenoyl-[acp]  (cytosol)
   Genes: NZ_CP007443_1_1635 or NZ_CP007443_1_266 or NZ_CP007443_1_775 or NZ_CP007443_1_830 or NZ_CP007443_1_835
   KEGG R04954; MetaNetX MNXR94887

23. Hexanoyl-[acyl-carrier protein]:malonyl-CoA C-acyltransferase(decarboxylating, oxoacyl- and enoyl-reducing) (rxn05326_c0), EC 2.3.1.85, 2.3.1.86
   H+ + NADH + (2E)-Hexenoyl-[acp] -> NAD + Hexanoyl-ACP  (cytosol)
   Genes: NZ_CP007443_1_1635 or NZ_CP007443_1_266 or NZ_CP007443_1_775 or NZ_CP007443_1_830 or NZ_CP007443_1_835
   KEGG R04955; MetaNetX MNXR109246

24. (3R)-3-Hydroxypalmitoyl-[acyl-carrier-protein] hydro-lyase (rxn05332_c0), EC 2.3.1.85, 2.3.1.86
   R-3-hydroxypalmitoyl-acyl-carrierprotein- <-> H2O + (2E)-Hexadecenoyl-[acp]  (cytosol)
   Genes: NZ_CP007443_1_1635 or NZ_CP007443_1_266 or NZ_CP007443_1_775 or NZ_CP007443_1_830 or NZ_CP007443_1_835
   KEGG R04544; MetaNetX MNXR94881

25. Hexadecanoyl-[acyl-carrier protein]:malonyl-CoA C-acyltransferase(decarboxylating, oxoacyl- and enoyl-reducing) (rxn05328_c0), EC 2.3.1.85, 2.3.1.86
   H+ + NADH + (2E)-Hexadecenoyl-[acp] -> NAD + hexadecanoyl-acp  (cytosol)
   Genes: NZ_CP007443_1_1635 or NZ_CP007443_1_266 or NZ_CP007443_1_775 or NZ_CP007443_1_830 or NZ_CP007443_1_835
   KEGG R04969; MetaNetX MNXR109258

26. (3R)-3-Hydroxybutanoyl-[acyl-carrier-protein] hydro-lyase (rxn05334_c0), EC 2.3.1.85, 2.3.1.86
   (R)-3-Hydroxyoctanoyl-[acyl-carrier protein] -> H2O + (2E)-Octenoyl-[acp]  (cytosol)
   Genes: NZ_CP007443_1_1635 or NZ_CP007443_1_266 or NZ_CP007443_1_775 or NZ_CP007443_1_830 or NZ_CP007443_1_835
   KEGG R04537; MetaNetX MNXR94888

27. Octanoyl-[acyl-carrier protein]:malonyl-CoA C-acyltransferase(decarboxylating, oxoacyl- and enoyl-reducing) (rxn05325_c0), EC 2.3.1.85, 2.3.1.86
   H+ + NADH + (2E)-Octenoyl-[acp] -> NAD + Octanoyl-ACP  (cytosol)
   Genes: NZ_CP007443_1_1635 or NZ_CP007443_1_266 or NZ_CP007443_1_775 or NZ_CP007443_1_830 or NZ_CP007443_1_835
   KEGG R04958; MetaNetX MNXR109249

28. (3R)-3-Hydroxypalmitoyl-[acyl-carrier-protein] hydro-lyase (rxn05335_c0), EC 2.3.1.85, 2.3.1.86
   HMA <-> H2O + (2E)-Tetradecenoyl-[acp]  (cytosol)
   Genes: NZ_CP007443_1_1635 or NZ_CP007443_1_266 or NZ_CP007443_1_775 or NZ_CP007443_1_830 or NZ_CP007443_1_835
   KEGG R04568; MetaNetX MNXR94879

29. Tetradecanoyl-[acyl-carrier protein]:malonyl-CoA C-acyltransferase(decarboxylating, oxoacyl- and enoyl-reducing) (rxn05323_c0), EC 2.3.1.85, 2.3.1.86
   H+ + NADH + (2E)-Tetradecenoyl-[acp] -> NAD + Myristoyl-ACP  (cytosol)
   Genes: NZ_CP007443_1_1635 or NZ_CP007443_1_266 or NZ_CP007443_1_775 or NZ_CP007443_1_830 or NZ_CP007443_1_835
   KEGG R04966; MetaNetX MNXR109255

30. butanoyl-CoA:carbon-dioxide ligase (ADP-forming) (rxn14157_c0), EC 6.4.1.3
   4 H+ + ATP + H2CO3 + Butyryl-CoA -> Phosphate + ADP + Ethylmalonyl-CoA  (cytosol)
   Genes: NZ_CP007443_1_264 and NZ_CP007443_1_265
   KEGG R08924; MetaNetX MNXR112415

Genes: NZ_CP007443_1_264, NZ_CP007443_1_265, NZ_CP007443_1_1635, NZ_CP007443_1_266, NZ_CP007443_1_775, NZ_CP007443_1_830, NZ_CP007443_1_835